De Novo Triacylglycerol Biosynthesis TG(a-25:0/8:0/i-15:0) (PW148627)

Organism: Mus musculus
Category: Metabolic
Propagated by homology from PW040007

Summary:
A triglyceride (TG, triacylglycerol, TAG, or triacylglyceride) is an ester derived from glycerol and three fatty acids. Triglycerides are the main constituents of body fat in humans and other animals, as well as vegetable fat. They are also present in the blood to enable the bidirectional transference of adipose fat and blood glucose from the liver, and are a major component of human skin oils. (Wikipedia) De novo biosynthesis of triglycerides is also known as the phosphatidic acid pathway, and it is mainly associated with the liver and adipose tissue. All membrane-localized enzymes are coloured dark green in the image. First, dihydroxyacetone phosphate (or glycerone phosphate) from glycolysis is used by the cytosolic enzyme glycerol-3-phosphate dehydrogenase [NAD(+)] to synthesize sn-glycerol 3-phosphate. Second, the mitochondrial outer membrane enzyme glycerol-3-phosphate acyltransferase esterifies an acyl-group to the sn-1 position of sn-glycerol 3-phosphate to form 1-acyl-sn-glycerol 3-phosphate (lysophosphatidic acid or LPA). The next three steps are localized to the endoplasmic reticulum membrane. The enzyme 1-acyl-sn-glycerol-3-phosphate acyltransferase converts LPA into phosphatidic acid (1,2-diacyl-sn-glycerol 3-phosphate) by esterifying an acyl-group to the sn-2 position of the glycerol backbone. Next, magnesium-dependent phosphatidate phosphatase catalyzes the conversion of phosphatidic acid into diacylglycerol. Last, the enzyme diacylglycerol O-acyltransferase synthesizes triacylglycerol from diacylglycerol and a fatty acyl-CoA.

Proteins:
Glycerol-3-phosphate dehydrogenase [NAD(+)], cytoplasmic (Gpd1, P13707)

Metabolites:
Anteisopentacosanoyl-CoA; Coenzyme A; DG(a-25:0/8:0/0:0); Dihydroxyacetone phosphate; Glycerol 3-phosphate; Hydrogen Ion; Isopentadecanoyl-CoA; LysoPA(a-25:0/0:0); NAD; NADH; Octanoyl-CoA; PA(a-25:0/8:0); Phosphate; TG(a-25:0/8:0/i-15:0); Water

Reactions among these elements:
1. Dihydroxyacetone phosphate + NADH => Glycerol 3-phosphate + NAD; catalysed by Glycerol-3-phosphate dehydrogenase [NAD(+)], cytoplasmic (Gpd1)
2. Anteisopentacosanoyl-CoA + Glycerol 3-phosphate => Coenzyme A + LysoPA(a-25:0/0:0); catalysed by Glycerol-3-phosphate acyltransferase (Gpam)
3. LysoPA(a-25:0/0:0) + Octanoyl-CoA => Coenzyme A + PA(a-25:0/8:0); catalysed by 1-Acyl-sn-glycerol-3-phosphate acyltransferase
4. PA(a-25:0/8:0) + Water => DG(a-25:0/8:0/0:0) + Phosphate; catalysed by Phosphatidate phosphatase
5. DG(a-25:0/8:0/0:0) + Isopentadecanoyl-CoA => TG(a-25:0/8:0/i-15:0) + Coenzyme A; catalysed by Diacylglycerol O-acyltransferase